# Folate biosynthesis - Planococcus sp. PAMC 21323
KEGG pathway pln00790
Organism: Planococcus sp. PAMC 21323 (Prokaryotes > Bacteria > Bacilli > Planococcus)
Genes are placed on KEGG's reference pathway by orthology. The organism may not use every step.
Class: Metabolism > Metabolism of cofactors and vitamins

Tetrahydrofolate biosynthesis, GTP => THF (module M00126, complete in this genome)
Step 1: GTP => Formamidopyrimidine nucleoside triphosphate. GTP + H2O <=> Formamidopyrimidine nucleoside triphosphate (R00428, EC 3.5.4.16). Catalysed by GTP cyclohydrolase IA: Plano_1790.
Step 2: Formamidopyrimidine nucleoside triphosphate => 2,5-Diaminopyrimidine nucleoside triphosphate. Formamidopyrimidine nucleoside triphosphate + H2O <=> 2,5-Diaminopyrimidine nucleoside triphosphate + Formate (R05046, EC 3.5.4.16). Catalysed by GTP cyclohydrolase IA: Plano_1790.
Step 3: 2,5-Diaminopyrimidine nucleoside triphosphate <=> 2,5-Diamino-6-(5'-triphosphoryl-3',4'-trihydroxy-2'-oxopentyl)-amino-4-oxopyrimidine (R05048, EC 3.5.4.16). Catalysed by GTP cyclohydrolase IA: Plano_1790.
Step 4: 2,5-Diamino-6-(5'-triphosphoryl-3',4'-trihydroxy-2'-oxopentyl)-amino-4-oxopyrimidine => 7,8-Dihydroneopterin 3'-triphosphate. 7,8-Dihydroneopterin 3'-triphosphate + H2O <=> 2,5-Diamino-6-(5'-triphosphoryl-3',4'-trihydroxy-2'-oxopentyl)-amino-4-oxopyrimidine (R04639, EC 3.5.4.16). Catalysed by GTP cyclohydrolase IA: Plano_1790.
Step 5: 7,8-Dihydroneopterin 3'-triphosphate => Dihydroneopterin phosphate. Reaction R04638. No gene is listed for this step.
Step 6: Dihydroneopterin phosphate => 7,8-Dihydroneopterin. Reaction R04621. No gene is listed for this step.
  Alternative to steps 5-6: 7,8-Dihydroneopterin 3'-triphosphate => 7,8-Dihydroneopterin. 7,8-Dihydroneopterin 3'-triphosphate + 3 H2O <=> 7,8-Dihydroneopterin + 3 Orthophosphate (R04620, EC 3.1.3.1). Catalysed by alkaline phosphatase: Plano_2950.
Step 7: 7,8-Dihydroneopterin => 6-(Hydroxymethyl)-7,8-dihydropterin. 7,8-Dihydroneopterin <=> Glycolaldehyde + 6-(Hydroxymethyl)-7,8-dihydropterin (R03504, EC 4.1.2.25). Catalysed by 7,8-dihydroneopterin aldolase/epimerase/oxygenase: Plano_3085.
Step 8: 6-(Hydroxymethyl)-7,8-dihydropterin => 6-Hydroxymethyl-7,8-dihydropterin diphosphate. ATP + 6-(Hydroxymethyl)-7,8-dihydropterin <=> AMP + 6-Hydroxymethyl-7,8-dihydropterin diphosphate (R03503, EC 2.7.6.3). Catalysed by 2-amino-4-hydroxy-6-hydroxymethyldihydropteridine diphosphokinase: Plano_3086.
Step 9: From the product of step 7: 6-(Hydroxymethyl)-7,8-dihydropterin => Dihydropteroate. 6-(Hydroxymethyl)-7,8-dihydropterin + 4-Aminobenzoate <=> Dihydropteroate + H2O (R03066, EC 2.5.1.15). Catalysed by dihydropteroate synthase: Plano_3084.
Step 10: From the product of step 8: 6-Hydroxymethyl-7,8-dihydropterin diphosphate => Dihydropteroate. 6-Hydroxymethyl-7,8-dihydropterin diphosphate + 4-Aminobenzoate <=> Diphosphate + Dihydropteroate (R03067, EC 2.5.1.15). Catalysed by dihydropteroate synthase: Plano_3084.
Step 11: Dihydropteroate => Dihydrofolate. ATP + Dihydropteroate + L-Glutamate <=> ADP + Orthophosphate + Dihydrofolate (R02237, EC 6.3.2.12, 6.3.2.17). Catalysed by dihydrofolate synthase / folylpolyglutamate synthase: Plano_1183.
Step 12: Dihydrofolate <=> Tetrahydrofolate. Tetrahydrofolate + NAD+ <=> Dihydrofolate + NADH + H+ (R00936, EC 1.5.1.3). Catalysed by dihydrofolate reductase: Plano_1629. Alternatively: Tetrahydrofolate + NADP+ <=> Dihydrofolate + NADPH + H+ (R00939, EC 1.5.1.3). Catalysed by dihydrofolate reductase: Plano_1629.

PreQ1 biosynthesis, GTP => 7-Aminomethyl-7-deazaguanine (module M00988, complete in this genome)
Step 1: GTP => Formamidopyrimidine nucleoside triphosphate. Reaction R00428 (Plano_1790), as in step 1 of module M00126.
Step 2: Formamidopyrimidine nucleoside triphosphate => 2,5-Diaminopyrimidine nucleoside triphosphate. Reaction R05046 (Plano_1790), as in step 2 of module M00126.
Step 3: 2,5-Diaminopyrimidine nucleoside triphosphate => 2,5-Diamino-6-(5'-triphosphoryl-3',4'-trihydroxy-2'-oxopentyl)-amino-4-oxopyrimidine. Reaction R05048 (Plano_1790), as in step 3 of module M00126.
Step 4: 2,5-Diamino-6-(5'-triphosphoryl-3',4'-trihydroxy-2'-oxopentyl)-amino-4-oxopyrimidine => 7,8-Dihydroneopterin 3'-triphosphate. Reaction R04639 (Plano_1790), as in step 4 of module M00126.
Step 5: 7,8-Dihydroneopterin 3'-triphosphate => 6-Carboxy-5,6,7,8-tetrahydropterin. 7,8-Dihydroneopterin 3'-triphosphate + H2O <=> 6-Carboxy-5,6,7,8-tetrahydropterin + Acetaldehyde + Triphosphate (R09959, EC 4.1.2.50). Catalysed by 6-pyruvoyltetrahydropterin/6-carboxytetrahydropterin synthase: Plano_1092.
Step 6: 6-Carboxy-5,6,7,8-tetrahydropterin => 7-Carboxy-7-carbaguanine. 6-Carboxy-5,6,7,8-tetrahydropterin <=> 7-Carboxy-7-carbaguanine + Ammonia (R10002, EC 4.3.99.3). Catalysed by 7-carboxy-7-deazaguanine synthase: Plano_1091.
Step 7: 7-Carboxy-7-carbaguanine => 7-Cyano-7-carbaguanine. 2 ATP + Ammonia + 7-Carboxy-7-carbaguanine <=> 2 AMP + 2 Diphosphate + 7-Cyano-7-carbaguanine (R09978, EC 6.3.4.20). Catalysed by 7-cyano-7-deazaguanine synthase: Plano_1093.
Step 8: 7-Cyano-7-carbaguanine => 7-Aminomethyl-7-carbaguanine. 7-Aminomethyl-7-carbaguanine + 2 NADP+ <=> 7-Cyano-7-carbaguanine + 2 NADPH + 2 H+ (R07605, EC 1.7.1.13). Catalysed by 7-cyano-7-deazaguanine reductase: Plano_0177.

Molybdenum cofactor biosynthesis, GTP => molybdenum cofactor (module M00880, complete in this genome)
Step 1: GTP => (8S)-3',8-Cyclo-7,8-dihydroguanosine 5'-triphosphate. GTP + S-Adenosyl-L-methionine + Reduced acceptor <=> (8S)-3',8-Cyclo-7,8-dihydroguanosine 5'-triphosphate + 5'-Deoxyadenosine + L-Methionine + Acceptor (R09394, EC 4.1.99.22). Catalysed by GTP 3',8-cyclase: Plano_1554.
Step 2: (8S)-3',8-Cyclo-7,8-dihydroguanosine 5'-triphosphate => Precursor Z. (8S)-3',8-Cyclo-7,8-dihydroguanosine 5'-triphosphate + H2O <=> Precursor Z + Diphosphate (R11372, EC 4.6.1.17). Catalysed by cyclic pyranopterin monophosphate synthase: Plano_2772.
Step 3: Precursor Z => Molybdopterin. Precursor Z + 2 Thiocarboxy-[sulfur-carrier protein] <=> Molybdopterin + 2 Sulfur-carrier protein (R09395, EC 2.8.1.12). Catalysed by molybdopterin synthase catalytic subunit: Plano_1557.
Step 4: Molybdopterin => Adenylated molybdopterin. ATP + Molybdopterin <=> Diphosphate + Adenylated molybdopterin (R09726, EC 2.7.7.75). Catalysed by molybdopterin adenylyltransferase: Plano_2773.
Step 5: Adenylated molybdopterin => Molybdoenzyme molybdenum cofactor. Adenylated molybdopterin + Molybdate <=> Molybdoenzyme molybdenum cofactor + AMP + H2O (R09735, EC 2.10.1.1). Catalysed by molybdopterin molybdotransferase: Plano_1559.

Further reactions
  GTP => 2,5-Diamino-6-(5-phospho-D-ribosylamino)pyrimidin-4(3H)-one. GTP + 4 H2O <=> Formate + 2,5-Diamino-6-(5-phospho-D-ribosylamino)pyrimidin-4(3H)-one + 2 Orthophosphate (R00425, EC 3.5.4.25). Catalysed by 3,4-dihydroxy 2-butanone 4-phosphate synthase / GTP cyclohydrolase II: Plano_2603, Plano_0211.
  7,8-Dihydroneopterin 3'-triphosphate => 6-Pyruvoyltetrahydropterin. 7,8-Dihydroneopterin 3'-triphosphate <=> 6-Pyruvoyltetrahydropterin + Triphosphate (R04286, EC 4.2.3.12). Catalysed by 6-pyruvoyltetrahydropterin/6-carboxytetrahydropterin synthase: Plano_1092.
  7,8-Dihydroneopterin => 7,8-Dihydroxanthopterin. 7,8-Dihydroneopterin + Oxygen <=> 7,8-Dihydroxanthopterin + Formate + Glycolaldehyde (R11037, EC 1.13.11.81). Catalysed by 7,8-dihydroneopterin aldolase/epimerase/oxygenase: Plano_3085.
  7,8-Dihydroneopterin <=> 7,8-Dihydromonapterin (R11073, EC 5.1.99.8). Catalysed by 7,8-dihydroneopterin aldolase/epimerase/oxygenase: Plano_3085.
  Dihydrofolate <=> Folate. Dihydrofolate + NAD+ <=> Folate + NADH + H+ (R02235, EC 1.5.1.3). Catalysed by dihydrofolate reductase: Plano_1629.
  Folate => Tetrahydrofolate. Tetrahydrofolate + 2 NAD+ <=> Folate + 2 NADH + 2 H+ (R00937, EC 1.5.1.3). Catalysed by dihydrofolate reductase: Plano_1629.
  Tetrahydrofolate <=> THF-L-glutamate. ATP + Tetrahydrofolate + L-Glutamate <=> ADP + Orthophosphate + THF-L-glutamate (R00942, EC 6.3.2.17). Catalysed by dihydrofolate synthase / folylpolyglutamate synthase: Plano_1183.
  Folate => Tetrahydrofolate. Tetrahydrofolate + 2 NADP+ <=> Folate + 2 NADPH + 2 H+ (R00940, EC 1.5.1.3). Catalysed by dihydrofolate reductase: Plano_1629.
  Dihydrofolate <=> Folate. Dihydrofolate + NADP+ <=> Folate + NADPH + H+ (R02236, EC 1.5.1.3). Catalysed by dihydrofolate reductase: Plano_1629.
  7,8-Dihydrobiopterin => Tetrahydrobiopterin. Tetrahydrobiopterin + NADP+ <=> 7,8-Dihydrobiopterin + NADPH + H+ (R11765, EC 1.5.1.3). Catalysed by dihydrofolate reductase: Plano_1629.
  Molybdoenzyme molybdenum cofactor => Guanylyl molybdenum cofactor. Molybdoenzyme molybdenum cofactor + GTP <=> Guanylyl molybdenum cofactor + Diphosphate (R11581, EC 2.7.7.77). Catalysed by molybdenum cofactor guanylyltransferase: Plano_1555.
  Chorismate => 4-Amino-4-deoxychorismate. Chorismate + L-Glutamine <=> 4-Amino-4-deoxychorismate + L-Glutamate (R01716, EC 2.6.1.85). Catalysed by para-aminobenzoate synthetase component II: Plano_2877; para-aminobenzoate synthetase / 4-amino-4-deoxychorismate lyase: Plano_2876.
  4-Amino-4-deoxychorismate => 4-Aminobenzoate. 4-Amino-4-deoxychorismate <=> 4-Aminobenzoate + Pyruvate (R05553, EC 4.1.3.38). Catalysed by para-aminobenzoate synthetase / 4-amino-4-deoxychorismate lyase: Plano_2876.
  THF-polyglutamate <=> THF-polyglutamate. ATP + THF-polyglutamate(n) + L-Glutamate <=> ADP + Orthophosphate + THF-polyglutamate(n+1) (R04241, EC 6.3.2.17). Catalysed by dihydrofolate synthase / folylpolyglutamate synthase: Plano_1183.

Compounds on the reference map, across all species
GTP; Tetrahydrofolate; 5-Phospho-alpha-D-ribose 1-diphosphate; 4-Hydroxybenzoate; Chorismate; Glycolaldehyde; Dihydrobiopterin; Tetrahydrobiopterin; Dihydrofolate; Folate; 4-Aminobenzoate; Sepiapterin; Dihydropteroate; 5,6,7,8-Tetrahydromethanopterin; 6-(Hydroxymethyl)-7,8-dihydropterin; 2,5-Diamino-6-(5-phospho-D-ribosylamino)pyrimidin-4(3H)-one; Pyrimidodiazepine; 7,8-Dihydrobiopterin; THF-polyglutamate; 6-Pyruvoyltetrahydropterin; 6-Lactoyl-5,6,7,8-tetrahydropterin; 6-Hydroxymethyl-7,8-dihydropterin diphosphate; 7,8-Dihydroneopterin; 7,8-Dihydroneopterin 3'-triphosphate; Formamidopyrimidine nucleoside triphosphate; 2,5-Diaminopyrimidine nucleoside triphosphate; Molybdopterin; Dihydroneopterin phosphate; Neopterin; 7,8-Dihydromethanopterin; 2,5-Diamino-6-(5'-triphosphoryl-3',4'-trihydroxy-2'-oxopentyl)-amino-4-oxopyrimidine; Biopterin; THF-L-glutamate; 4-Amino-4-deoxychorismate; 4a-Hydroxytetrahydrobiopterin; 7-Cyano-7-carbaguanine; 7-Aminomethyl-7-carbaguanine; Molybdoenzyme molybdenum cofactor; Precursor Z; Tetrahydrosarcinapterin; Adenylated molybdopterin; Guanylyl molybdenum cofactor; 6-Carboxy-5,6,7,8-tetrahydropterin; 7-Carboxy-7-carbaguanine; L-threo-Tetrahydrobiopterin; 4-(beta-D-Ribofuranosyl)aniline 5'-phosphate; N-[(7,8-Dihydropterin-6-yl)methyl]-4-(beta-D-ribofuranosyl)aniline 5'-phosphate; 7,8-Dihydroneopterin 2'-phosphate; 7,8-Dihydroneopterin 2',3'-cyclic phosphate; 5,6,7,8-Tetrahydromonapterin; 7,8-Dihydromonapterin; 7,8-Dihydroxanthopterin; 7,8-Dihydromonapterin 3'-triphosphate; 4-(beta-D-Ribofuranosyl)phenol 5'-phosphate; (8S)-3',8-Cyclo-7,8-dihydroguanosine 5'-triphosphate; Cytidylyl molybdenum cofactor; Thio-molybdenum cofactor; 6-(1'-Hydroxy-2'-oxopropyl)-tetrahydropterin

Modules complete in this genome
  Tetrahydrofolate biosynthesis, GTP => THF (M00126)
  Molybdenum cofactor biosynthesis, GTP => molybdenum cofactor (M00880)
  PreQ1 biosynthesis, GTP => 7-Aminomethyl-7-deazaguanine (M00988)

Related pathways
  Purine metabolism; Benzoate degradation; Phenylalanine, tyrosine and tryptophan biosynthesis; One carbon pool by folate; Methane metabolism
